Cardiolipin Biosynthesis CL(12:0/13:0/17:0/a-21:0) (SMP0263959)

Organism: Mus musculus
Category: Metabolite Pathway / Metabolic

Summary:
Cardiolipin (CL) is an important component of the inner mitochondrial membrane where it constitutes about 20% of the total lipid composition. It is essential for the optimal function of numerous enzymes that are involved in mitochondrial energy metabolism (Wikipedia). Cardiolipin biosynthesis occurs mainly in the mitochondria, but there also exists an alternative synthesis route for CDP-diacylglycerol that takes place in the endoplasmic reticulum. This second route may supplement this pathway. All membrane-localized enzymes are coloured dark green in the image. First, dihydroxyacetone phosphate (or glycerone phosphate) from glycolysis is used by the cytosolic enzyme glycerol-3-phosphate dehydrogenase [NAD(+)] to synthesize sn-glycerol 3-phosphate. Second, the mitochondrial outer membrane enzyme glycerol-3-phosphate acyltransferase esterifies an acyl-group to the sn-1 position of sn-glycerol 3-phosphate to form 1-acyl-sn-glycerol 3-phosphate (lysophosphatidic acid or LPA). Third, the enzyme 1-acyl-sn-glycerol-3-phosphate acyltransferase converts LPA into phosphatidic acid (PA or 1,2-diacyl-sn-glycerol 3-phosphate) by esterifying an acyl-group to the sn-2 position of the glycerol backbone. PA is then transferred to the inner mitochondrial membrane to continue cardiolipin synthesis. Fourth, magnesium-dependent phosphatidate cytidylyltransferase catalyzes the conversion of PA into CDP-diacylglycerol. Fifth, CDP-diacylglycerol--glycerol-3-phosphate 3-phosphatidyltransferase synthesizes phosphatidylglycerophosphate (PGP). Sixth, phosphatidylglycerophosphatase and protein-tyrosine phosphatase dephosphorylates PGP to form phosphatidylglycerol (PG). Last, cardiolipin synthase catalyzes the synthesis of cardiolipin by transferring a phosphatidyl group from a second CDP-diacylglycerol to PG. It requires a divalent metal cation cofactor.

References:
PMID 3027100, PMID 3755721, PMID 3015943, PMID 1721057, PMID 16682971, PMID 16141072